One subsystem of 459_or_mb1_mdr_rdr_dp_mb2_lib_bz_fix (JorgeAEP/JorgeEspejel_MasterThesis), a genome-scale metabolic model of an organism or community that the file does not name: 3 reactions and 6 genes.
The model file names no subsystems; reactions are grouped by the subsystem or pathway that their identifiers have in BiGG, VMH, KEGG or MetaCyc, so a group may be only a fragment of its pathway.

reaction | equation | compartment | EC | gene rule | PMID
Hydroxymethylglutaryl-CoA lyase | Hydroxymethylglutaryl CoA => Acetoacetate + Acetyl-CoA | cytosol | 4.1.3.4 | FOINLA_06258 or FOINLA_01172 or FOINLA_02522 or FOINLA_02953 or FOINLA_03471 | -
MECDPDH4E | 2-C-methyl-D-erythritol 2,4-cyclodiphosphate + Reduced ferredoxin + H+ <=> Oxidized ferredoxin + 1-hydroxy-2-methyl-2-(E)-butenyl 4-diphosphate + H2O | cytosol | - | FOINLA_02490 | -
2C-methyl-D-erythritol 2,4 cyclodiphosphate dehydratase | 2-C-methyl-D-erythritol 2,4-cyclodiphosphate + NADPH => 1-hydroxy-2-methyl-2-(E)-butenyl 4-diphosphate + H2O + NADP+ | cytosol | - | FOINLA_02490 | -

Subsystem: Terpenoid backbone biosynthesis